Streptomycin biosynthesis in Lacticaseibacillus casei DSM 20011 = JCM 1134 = ATCC 393
Subsystem of Lactobacillus casei subsp. casei ATCC 393 (Tjmoutinho/Lactobacillus), a genome-scale metabolic model of Lacticaseibacillus casei DSM 20011 = JCM 1134 = ATCC 393. It holds 8 reactions and 8 genes.
The model file names no subsystems; reactions are grouped by the subsystem or pathway that their identifiers have in BiGG, VMH, KEGG or MetaCyc, so a group may be only a fragment of its pathway.

- Glucose-1-phosphate + TTP <=> PPi + dTDPglucose in the cytosol. dTTP:alpha-D-glucose-1-phosphate thymidylyltransferase (EC 2.7.7.24), encoded by 219334_._4_._peg_._1894.
- dTDPglucose => H2O + dTDP-4-oxo-6-deoxy-D-glucose in the cytosol. dTDPglucose 4,6-hydro-lyase (EC 4.2.1.46), encoded by 219334_._4_._peg_._1892.
- dTDP-4-oxo-6-deoxy-D-glucose <=> dTDP-4-oxo-L-rhamnose in the cytosol. dTDP-4-dehydro-6-deoxy-D-glucose 3,5-epimerase (EC 5.1.3.13), encoded by 219334_._4_._peg_._1893.
- NADP + dTDP-rhamnose <=> NADPH + H+ + dTDP-4-oxo-L-rhamnose in the cytosol. dTDP-6-deoxy-L-mannose:NADP+ 4-oxidoreductase (EC 1.1.1.133), encoded by 219334_._4_._peg_._1891 or 219334_._4_._peg_._1891.
- H2O + Inositol 3-phosphate => Phosphate + L-Inositol in the cytosol. 1D-myo-Inositol 3-phosphate phosphohydrolase (EC 3.1.3.25), encoded by 219334_._4_._peg_._1213.
- NAD + L-Inositol <=> NADH + H+ + 2-Inosose in the cytosol. myo-Inositol:NAD+ 2-oxidoreductase (EC 1.1.1.18), encoded by 219334_._4_._peg_._179.
- ATP + Streptomycin <=> ADP + Streptomycin 6-phosphate in the cytosol. ATP:streptomycin 6-phosphotransferase (EC 2.7.1.72), encoded by 219334_._4_._peg_._1111.
- ATP + D-Glucose <=> ADP + H+ + D-glucose-6-phosphate in the cytosol. ATP:D-glucose 6-phosphotransferase (EC 2.7.1.1, 2.7.1.2), encoded by 219334_._4_._peg_._1579.

Genes: 219334_._4_._peg_._1893, 219334_._4_._peg_._1892, 219334_._4_._peg_._179, 219334_._4_._peg_._1894, 219334_._4_._peg_._1213, 219334_._4_._peg_._1111, 219334_._4_._peg_._1579, 219334_._4_._peg_._1891